# Lysine biosynthesis - Methanobrevibacter sp. TLL-48-HuF1
KEGG pathway metv00300
Organism: Methanobrevibacter sp. TLL-48-HuF1 (Prokaryotes > Archaea > Methanobacteriota > Methanobrevibacter)
The steps and any description are KEGG's general ones. This genome's genes are matched to them by orthology.
Class: Metabolism > Amino acid metabolism

## Lysine biosynthesis, DAP aminotransferase pathway, aspartate => lysine (module M00527, complete in this genome)
1. L-Aspartate => 4-Phospho-L-aspartate. ATP + L-Aspartate <=> ADP + 4-Phospho-L-aspartate (R00480, EC 2.7.2.4). Catalysed by aspartate kinase: K4897_07335.
2. 4-Phospho-L-aspartate => L-Aspartate 4-semialdehyde. L-Aspartate 4-semialdehyde + Orthophosphate + NADP+ <=> 4-Phospho-L-aspartate + NADPH + H+ (R02291, EC 1.2.1.11). Catalysed by aspartate-semialdehyde dehydrogenase: asd (K4897_07350).
3. L-Aspartate 4-semialdehyde => (2S,4S)-4-Hydroxy-2,3,4,5-tetrahydrodipicolinate. L-Aspartate 4-semialdehyde + Pyruvate <=> (2S,4S)-4-Hydroxy-2,3,4,5-tetrahydrodipicolinate + H2O (R10147, EC 4.3.3.7). Catalysed by 4-hydroxy-tetrahydrodipicolinate synthase: dapA (K4897_07340).
4. (2S,4S)-4-Hydroxy-2,3,4,5-tetrahydrodipicolinate => 2,3,4,5-Tetrahydrodipicolinate. 2,3,4,5-Tetrahydrodipicolinate + NAD+ + H2O <=> (2S,4S)-4-Hydroxy-2,3,4,5-tetrahydrodipicolinate + NADH + H+ (R04198, EC 1.17.1.8). Catalysed by 4-hydroxy-tetrahydrodipicolinate reductase: dapB (K4897_07345). Alternatively: 2,3,4,5-Tetrahydrodipicolinate + NADP+ + H2O <=> (2S,4S)-4-Hydroxy-2,3,4,5-tetrahydrodipicolinate + NADPH + H+ (R04199, EC 1.17.1.8). Catalysed by 4-hydroxy-tetrahydrodipicolinate reductase: dapB.
5. 2,3,4,5-Tetrahydrodipicolinate <=> LL-2,6-Diaminoheptanedioate. LL-2,6-Diaminoheptanedioate + 2-Oxoglutarate <=> 2,3,4,5-Tetrahydrodipicolinate + L-Glutamate + H2O (R07613, EC 2.6.1.83). Catalysed by LL-diaminopimelate aminotransferase: K4897_08100.
6. LL-2,6-Diaminoheptanedioate <=> meso-2,6-Diaminoheptanedioate (R02735, EC 5.1.1.7). Catalysed by diaminopimelate epimerase: dapF (K4897_04450).
7. meso-2,6-Diaminoheptanedioate => L-Lysine. meso-2,6-Diaminoheptanedioate <=> L-Lysine + CO2 (R00451, EC 4.1.1.20). Catalysed by diaminopimelate decarboxylase: lysA (K4897_04455).

## Further reactions
2-Oxoglutarate + Acetyl-CoA => (R)-2-Hydroxybutane-1,2,4-tricarboxylate. Acetyl-CoA + H2O + 2-Oxoglutarate <=> (R)-2-Hydroxybutane-1,2,4-tricarboxylate + CoA (R00271, EC 2.3.3.14). Catalysed by methanogen homocitrate synthase: K4897_04155.
(R)-2-Hydroxybutane-1,2,4-tricarboxylate <=> (Z)-But-1-ene-1,2,4-tricarboxylate. (R)-2-Hydroxybutane-1,2,4-tricarboxylate <=> (Z)-But-1-ene-1,2,4-tricarboxylate + H2O (R03444, EC 4.2.1.114). Catalysed by methanogen homoaconitase large subunit: K4897_04160; methanogen homoaconitase small subunit: K4897_07245.
(Z)-But-1-ene-1,2,4-tricarboxylate <=> Homoisocitrate. Homoisocitrate <=> (Z)-But-1-ene-1,2,4-tricarboxylate + H2O (R04371, EC 4.2.1.114). Catalysed by methanogen homoaconitase large subunit: K4897_04160; methanogen homoaconitase small subunit: K4897_07245.
Homoisocitrate <=> 2-Oxoadipate. Homoisocitrate + NAD+ <=> 2-Oxoadipate + CO2 + NADH + H+ (R01934, EC 1.1.1.87). Catalysed by methanogen homoisocitrate dehydrogenase: K4897_02380.
N-Succinyl-2-L-amino-6-oxoheptanedioate <=> N-Succinyl-LL-2,6-diaminoheptanedioate. N-Succinyl-LL-2,6-diaminoheptanedioate + 2-Oxoglutarate <=> N-Succinyl-2-L-amino-6-oxoheptanedioate + L-Glutamate (R04475, EC 2.6.1.17). Catalysed by acetylornithine/N-succinyldiaminopimelate aminotransferase: K4897_04470.
L-Homoserine <=> L-Aspartate 4-semialdehyde. L-Homoserine + NAD+ <=> L-Aspartate 4-semialdehyde + NADH + H+ (R01773, EC 1.1.1.3). Catalysed by homoserine dehydrogenase: K4897_01220.
L-Homoserine <=> L-Aspartate 4-semialdehyde. L-Homoserine + NADP+ <=> L-Aspartate 4-semialdehyde + NADPH + H+ (R01775, EC 1.1.1.3). Catalysed by homoserine dehydrogenase: K4897_01220.

## Modules complete in this genome
Lysine biosynthesis, DAP aminotransferase pathway, aspartate => lysine (M00527)
2-Oxocarboxylic acid chain extension, 2-oxoglutarate => 2-oxoadipate => 2-oxopimelate => 2-oxosuberate (M00608)
